AGORA2 Salmonella enterica subsp enterica serovar Agona str 68 U 05: Exchange/demand reaction
Organism: Salmonella enterica subsp enterica serovar Agona str 68 U 05
226 reactions and 110 genes.

1. Demand for ATP, Cytosolic (DM_atp_c_)
   ATP + Water -> ADP + proton + hydrogenphosphate  (cytosol)
   MetaNetX MNXR892

2. DNA replication (dreplication)
   -> DNA replication  (cytosol)
   Genes: SA68_RS15330 and SA68_RS23090 and SA68_RS18620 and (WP_000059093.1 or SA68_RS25855) and SA68_RS08695 and unknown genes and (SA68_RS25870 or WP_000072046.1) and SA68_RS24905 and SA68_RS08730 and SA68_RS17470 and unknown gene and SA68_RS11380 and SA68_RS10630 and unknown gene and (SA68_RS26470 or WP_000918865.1) and unknown gene and SA68_RS26800 and SA68_RS25860 and SA68_RS20850 and unknown genes and (WP_001281271.1 or SA68_RS15755)

3. Protein biosynthesis (pbiosynthesis)
   -> Protein biosynthesis  (cytosol)
   Genes: SA68_RS24505 and SA68_RS09110 and SA68_RS27635 and SA68_RS22310 and SA68_RS28300 and SA68_RS27645 and unknown genes and SA68_RS15400 and SA68_RS22480 and (WP_001285165.1 or SA68_RS26980) and SA68_RS24515 and SA68_RS27075 and SA68_RS16390 and SA68_RS13795 and SA68_RS19880 and SA68_RS25260 and SA68_RS27045 and SA68_RS06960 and SA68_RS28290 and SA68_RS27130 and SA68_RS14865 and SA68_RS09115 and SA68_RS27030 and SA68_RS09650 and SA68_RS08020 and SA68_RS06010 and SA68_RS11390 and SA68_RS15395 and SA68_RS14425 and SA68_RS13790 and SA68_RS27060 and SA68_RS27050 and SA68_RS22495 and SA68_RS27125 and SA68_RS14230 and SA68_RS27135 and SA68_RS26775 and SA68_RS16350 and unknown gene and SA68_RS27040 and SA68_RS13435 and SA68_RS09130 and SA68_RS26875 and (SA68_RS28085 or SA68_RS23935) and SA68_RS27055 and SA68_RS27085 and SA68_RS27230 and SA68_RS09120 and unknown gene and SA68_RS27090 and SA68_RS10890 and SA68_RS27120 and SA68_RS27630 and (SA68_RS06805 or SA68_RS10560) and (SA68_RS23085 or SA68_RS10555) and SA68_RS27065 and SA68_RS27105 and SA68_RS26465 and SA68_RS27115 and SA68_RS09125 and SA68_RS05360 and SA68_RS27070 and SA68_RS27095 and SA68_RS27110 and SA68_RS14225 and SA68_RS27080 and SA68_RS27010 and SA68_RS13440 and SA68_RS25850 and SA68_RS27140 and SA68_RS26650 and SA68_RS27025 and SA68_RS14430 and SA68_RS28295 and SA68_RS27020 and SA68_RS27100

4. RNA transcription (rtranscription)
   -> RNA transcription  (cytosol)
   Genes: SA68_RS22485 and unknown gene and SA68_RS28280 and SA68_RS28285 and SA68_RS26440 and unknown gene and (SA68_RS14155 or WP_001031038.1) and SA68_RS22140 and (SA68_RS25845 or WP_000239725.1) and SA68_RS27015 and (WP_001120159.1 or SA68_RS26475) and SA68_RS05420 and unknown gene

Boundary reactions, cytosol, leaves the system: 4-Hydroxy-benzyl alcohol; 5-deoxyribose; 5-Methylthio-D-ribose; S-Adenosyl-4-methylthio-2-oxobutanoate; Hydroquinone; Sodium; Biotin; 5-Deoxyadenosine; [ThiS protein].

Boundary reactions, cytosol, both ways: 4,5-dihydroxy-2,3-pentanedione; Produced biomass; Peptidoglycan polymer (n-1 subunits); 5,6-Dimethylbenzimidazole; Sulfur; Thiocarboxy-[ThiS protein].

Boundary reactions, extracellular space, both ways: (S)-propane-1,2-diol; 1,5-Diaminopentane; 2-Dehydro-3-deoxy-D-gluconate; 2-Demethylmenaquinone 8; (3,4-dihydroxyphenyl)acetate; L-dopa; 3-Hydroxyphenylacetate; 4-Aminobutanoate; 5-Aminosalicylic Acid (Mesalamine); 5-Fluorouracil; 7-Aminoclonazepam; chenodeoxycholate; Acetate; N-Acetyl-5-Aminosalicylic Acid; Acetaldehyde; N-acetyl-D-glucosamine; N-Acetylisoniazid; N-acetylneuraminate; Adenine; Adenosine; Adenosylcobalamin; 2-Oxoglutarate; D-alanine; L-alanine; L-alanyl-L-aspartate; L-alanyl-L-glutamine; L-alanyl-L-glutamate; L-alanylglycine; L-alanyl-L-histidine; L-alanyl-L-leucine; L-alanyl-L-threonine; Allantoin; 7-Amino Nitrozepam; L-arabinose; Arabinotriose; Arbutin; L-arginine; L-aspartate; benzoate; Benzamide; calcium(2+); Cob(I)alamin; Cob(II)alamin; Cadmium; L-cysteinylglycine; Chloramphenicol; Cholate; Citrate; Chloride; Carbon dioxide; Co2+; L-Carnitine; cytosine; crotonobetaine; Cu2+; L-cysteine; Cytidine; Clonazepam; 2-deoxyadenosine; deoxycholic acid; Deoxycytidine; Gemcitabine; 2,2-Difluorodeoxyuridine; glycochenodeoxycholate; Deoxyguanosine; Deoxyinosine; Dimethyl sulfide; Dimethyl sulfoxide; Dopamine; 2-deoxy-D-ribose; Deoxyuridine; Ethanolamine; Ethanol; 5-Fluorocytosine; Fe2+; Fe3+; Ferrichrome; Formate; D-Fructose; L-Fucose 1-phosphate; L-fucose; Fumarate; D-Glucose 6-phosphate; D-Galactose; D-Galactarate; galactitol; D-Galacturonate; D-Glucosamine; gamma-butyrobetaine; glycolaldehyde; glycocholate; D-glucose; D-gluconate; D-glucarate(2-); D-glucuronate; L-glutamine; L-glutamate; Glycine; Glycyl-L-asparagine; Glycyl-L-aspartate; glycine betaine; Glycerol; Glycerol 3-phosphate; Gly-Cys; Glycyl-L-glutamine; Glycyl-L-glutamate; Glycylleucine; Glycyl-L-methionine; Glycylphenylalanine; Glycylproline; Glycyl-L-tyrosine; Guanosine; proton; Water; Hydrogen sulfide; Hexadecanoate (n-C16:0); Hg2+; L-histidine; Hypoxanthine; L-Idonate; L-isoleucine; myo-inositol; Inosine; Isoniazid; potassium; D-lactate; L-lactate; L-leucine; L-lysine; L-malate; Maltose; Maltohexaose; maltotriose; D-Mannose; D-Mannose 6-phosphate; mannotriose (beta-1,4); Melibiose; methanol; D-Methionine; L-methionine; L-methionyl-L-alanine; L-methionine-R-sulfoxide; L-Methionine Sulfoxide; magnesium; Mn2+; D-Mannitol; Menaquinone 8; Sodium; Nitrosochloramphenicol; Ammonium.

Boundary reactions, extracellular space, both ways: nickel; NMN; Nitrite; Nitrate; Nitrazepam, Benzalin, Neozepam; O2; Oxaloacetate; octadecanoate (n-C18:0); Ornithine; oxalate(2-); Lead; p-Cresol; L-phenylalanine; Protoheme; hydrogenphosphate; Pimelate; (R)-Pantothenate; Propionate; Diphosphate; Phenylpropanoate; L-proline; Putrescine; Pyruvate; D-ribose; L-Rhamnose; Salicin; D-glucitol; selenate; selenite; D-serine; L-serine; Siroheme; sulfate; Spermidine; Succinate; Sucrose; Taurine; taurocholate; taurochenodeoxycholate; Taurodeoxycholic acid; Thiamin; L-threonine; Thymidine; trimethylamine; Trimethylamine N-oxide; Trehalose; L-tryptophan; thiosulfate(2-); tetradecanoate (n-C14:0); L-tyrosine; uracil; Uridine; L-valine; Xanthine; xanthosine; aldehydo-D-xylose; Zinc.

Genes: SA68_RS15330, SA68_RS23090, SA68_RS18620, WP_000059093.1, SA68_RS25855, SA68_RS08695, SA68_RS25870, WP_000072046.1, SA68_RS24905, SA68_RS08730, SA68_RS17470, SA68_RS11380, SA68_RS10630, SA68_RS26470, WP_000918865.1, SA68_RS26800, SA68_RS25860, SA68_RS20850, WP_001281271.1, SA68_RS15755, SA68_RS24505, SA68_RS09110, SA68_RS27635, SA68_RS22310, SA68_RS28300, SA68_RS27645, SA68_RS15400, SA68_RS22480, WP_001285165.1, SA68_RS26980, SA68_RS24515, SA68_RS27075, SA68_RS16390, SA68_RS13795, SA68_RS19880, SA68_RS25260, SA68_RS27045, SA68_RS06960, SA68_RS28290, SA68_RS27130, SA68_RS14865, SA68_RS09115, SA68_RS27030, SA68_RS09650, SA68_RS08020, SA68_RS06010, SA68_RS11390, SA68_RS15395, SA68_RS14425, SA68_RS13790, SA68_RS27060, SA68_RS27050, SA68_RS22495, SA68_RS27125, SA68_RS14230, SA68_RS27135, SA68_RS26775, SA68_RS16350, SA68_RS27040, SA68_RS13435, SA68_RS09130, SA68_RS26875, SA68_RS28085, SA68_RS23935, SA68_RS27055, SA68_RS27085, SA68_RS27230, SA68_RS09120, SA68_RS27090, SA68_RS10890, SA68_RS27120, SA68_RS27630, SA68_RS06805, SA68_RS10560, SA68_RS23085, SA68_RS10555, SA68_RS27065, SA68_RS27105, SA68_RS26465, SA68_RS27115, SA68_RS09125, SA68_RS05360, SA68_RS27070, SA68_RS27095, SA68_RS27110, SA68_RS14225, SA68_RS27080, SA68_RS27010, SA68_RS13440, SA68_RS25850, SA68_RS27140, SA68_RS26650, SA68_RS27025, SA68_RS14430, SA68_RS28295, SA68_RS27020, SA68_RS27100, SA68_RS22485, SA68_RS28280, SA68_RS28285, SA68_RS26440, SA68_RS14155, WP_001031038.1, SA68_RS22140, SA68_RS25845, WP_000239725.1, SA68_RS27015, WP_001120159.1, SA68_RS26475, SA68_RS05420